Two-component system - Corallococcus macrosporus DSM 14697
KEGG pathway mmas02020
Organism: Corallococcus macrosporus DSM 14697 (Prokaryotes > Bacteria > Myxococcota > Corallococcus)
Projected from a reference pathway through KEGG orthologs, so not all of it need apply to this organism.
Class: Environmental Information Processing > Signal transduction

Interactions and regulation (reference wiring, genes placed by orthology):
- Key: -> activation, -| inhibition, => induced expression, =| repressed expression, --- binding, -+- dissociation, ..> indirect effect, -/- lost interaction, ... state change.
- Orthophosphate is linked to MYMAC_004676 [phoR]/MYMAC_005773 [phoR]/MYMAC_001343 [phoR] (relation type not given)
- MYMAC_004676 [phoR]/MYMAC_005773 [phoR]/MYMAC_001343 [phoR] -> MYMAC_004675 [phoB]/MYMAC_004683 [phoB] (phosphorylation)
- MYMAC_000743 [narL] => MYMAC_005357 [narI]
- Orthophosphate is linked to MYMAC_006122 [senX3] (relation type not given)
- Copper is linked to MYMAC_005497 [cusS] (relation type not given)
- MYMAC_000657 [vicK]/MYMAC_000187 [vicK] -> MYMAC_005303 [vicR] (phosphorylation)
- Zinc cation/Lead is linked to MYMAC_004105 [zraS] group (MYMAC_004105 [zraS], MYMAC_004153 [zraS], MYMAC_004155 [zraS], MYMAC_004181 [zraS], MYMAC_005016 [zraS], MYMAC_003298 [zraS], MYMAC_001108 [zraS], MYMAC_001161 [zraS], MYMAC_005796 [zraS], MYMAC_000501 [zraS]) (relation type not given)
- MYMAC_004105 [zraS] group -> MYMAC_004180 [zraR] group (MYMAC_004180 [zraR], MYMAC_001250 [zraR], MYMAC_001109 [zraR], MYMAC_002474 [zraR], MYMAC_004483 [zraR], MYMAC_005658 [zraR], MYMAC_003951 [zraR]) (phosphorylation)
- Nitrogen is linked to MYMAC_001227 [ntrY] (relation type not given)
- MYMAC_001227 [ntrY] -> MYMAC_001226 [ntrX] (phosphorylation)
- MYMAC_001226 [ntrX] => MYMAC_003863 [nifA]
- MYMAC_000888 [glnG]/MYMAC_003635 [glnG] => MYMAC_000935 [glnA]/MYMAC_005425 [glnA]
- MYMAC_005017 [atoC] group (MYMAC_005017 [atoC], MYMAC_005569 [atoC], MYMAC_003497 [atoC], MYMAC_000931 [atoC], MYMAC_000959 [atoC], MYMAC_001160 [atoC], MYMAC_001202 [atoC], MYMAC_003170 [atoC], MYMAC_004104 [atoC]) => MYMAC_000723 [atoE]; MYMAC_003735 [ACAT]/MYMAC_006688 [ACAT]
- MYMAC_005577 [pilS] -> the complex of MYMAC_005576 [pilR] + MYMAC_001094 [rpoN] (phosphorylation)
- the complex of MYMAC_005576 [pilR] + MYMAC_001094 [rpoN] => MYMAC_005575 [pilA]
- the complex of MYMAC_006381 [cheA] group (MYMAC_006381 [cheA], MYMAC_003959 [cheA], MYMAC_004656 [cheA], MYMAC_006666 [cheA], MYMAC_006654 [cheA], MYMAC_002649 [cheA], MYMAC_005810 [cheA], MYMAC_004056 [cheA], MYMAC_005038 [cheA]) + MYMAC_006385 [mcp] group (MYMAC_006385 [mcp], MYMAC_000242 [mcp], MYMAC_003960 [mcp], MYMAC_006653 [mcp], MYMAC_006664 [mcp], MYMAC_000902 [mcp], MYMAC_002697 [mcp]) + MYMAC_005042 [cheW] group (MYMAC_005042 [cheW], MYMAC_006383 [cheW], MYMAC_003961 [cheW], MYMAC_004654 [cheW], MYMAC_004655 [cheW], MYMAC_006650 [cheW], MYMAC_006652 [cheW], MYMAC_006665 [cheW], MYMAC_004059 [cheW], MYMAC_002648 [cheW], MYMAC_002644 [cheW]) -> MYMAC_000288 [cheY] group (MYMAC_000288 [cheY], MYMAC_006382 [cheY], MYMAC_004649 [cheY], MYMAC_004657 [cheY], MYMAC_006667 [cheY], MYMAC_005793 [cheY], MYMAC_005814 [cheY], MYMAC_004384 [cheY], MYMAC_006670 [cheY], MYMAC_005827 [cheY]); MYMAC_005034 [cheB] group (MYMAC_005034 [cheB], MYMAC_004650 [cheB], MYMAC_006655 [cheB], MYMAC_006661 [cheB], MYMAC_004055 [cheB], MYMAC_005809 [cheB], MYMAC_000731 [cheB]) (phosphorylation)
- MYMAC_005034 [cheB] group -| MYMAC_006385 [mcp] group (demethylation)
- MYMAC_005033 [cheR] group (MYMAC_005033 [cheR], MYMAC_006803 [cheR], MYMAC_003962 [cheR], MYMAC_004651 [cheR], MYMAC_006651 [cheR], MYMAC_006662 [cheR], MYMAC_004054 [cheR], MYMAC_000730 [cheR], MYMAC_005812 [cheR], MYMAC_002645 [cheR]) -> MYMAC_006385 [mcp] group (methylation)
- MYMAC_001020 [cph1] -> MYMAC_001021 [rcp1] (phosphorylation)
- MYMAC_001670 [divK] -| MYMAC_006067 [cckA] (indirect effect)
- MYMAC_006681 [regB]/MYMAC_005968 [regB] -> MYMAC_006682 [regA] group (MYMAC_006682 [regA], MYMAC_005969 [regA], MYMAC_000504 [regA], MYMAC_004111 [regA]) (phosphorylation)
- MYMAC_006682 [regA] group => MYMAC_000390 [CYC]; MYMAC_003863 [nifA]; MYMAC_005337 [ccoNO]; MYMAC_005336 [ccoQ]; MYMAC_005335 [ccoP]; MYMAC_006606 [cydA]; MYMAC_006604 [cydB]

Genes:
- MYMAC_004676: histidine kinase [K07636; EC 2.7.13.3]
- MYMAC_005773: histidine kinase [K07636; EC 2.7.13.3]
- MYMAC_001343: two-component sensor histidine kinase [K07636; EC 2.7.13.3]
- MYMAC_004675: DNA-binding response regulator [K07657]
- MYMAC_004683: DNA-binding response regulator [K07657]
- MYMAC_001386: metallophosphatase [K01113; EC 3.1.3.1]
- MYMAC_006122: two-component sensor histidine kinase [K07768; EC 2.7.13.3]
- MYMAC_004684: phosphate-binding protein [K02040]
- MYMAC_002137: peptidase S1 [K04771; EC 3.4.21.107]
- MYMAC_002945: peptidase S1 [K04771; EC 3.4.21.107]
- MYMAC_004253: serine protease [K04771; EC 3.4.21.107]
- MYMAC_000956: peptidase S1 [K04771; EC 3.4.21.107]
- MYMAC_006338: peptidase S1 [K04771; EC 3.4.21.107]
- MYMAC_003954: hypothetical protein [K04771; EC 3.4.21.107]
- MYMAC_004079: two-component sensor histidine kinase [K07641; EC 2.7.13.3]
- MYMAC_003842: hemolysin D [K07799]
- MYMAC_005497: two-component sensor histidine kinase [K07644; EC 2.7.13.3]
- MYMAC_001006: cation transporter [K07798]
- MYMAC_001870: cation transporter [K07798]
- MYMAC_001005: cation transporter [K07787]
- MYMAC_001869: cation efflux system protein CusA [K07787]
- MYMAC_002399: DNA-directed RNA polymerase sigma-70 factor [K02405]
- MYMAC_000612: cytochrome oxidase assembly protein [K02259; EC 1.17.99.9]
- MYMAC_000657: histidine kinase [K07652; EC 2.7.13.3]
- MYMAC_000187: PAS domain-containing sensor histidine kinase [K07652; EC 2.7.13.3]
- MYMAC_005303: transcriptional regulator [K07668]
- MYMAC_006882: two-component sensor histidine kinase [K07654; EC 2.7.13.3]
- MYMAC_005835: two-component sensor histidine kinase [K07654; EC 2.7.13.3]
- MYMAC_000001: chromosomal replication initiator protein DnaA [K02313]
- MYMAC_006514: hypothetical protein [K14205; EC 2.3.2.3]
- MYMAC_006124: D-alanyl-D-alanine dipeptidase [K08641; EC 3.4.13.22]
- MYMAC_003355: D-alanyl-D-alanine carboxypeptidase [K07260; EC 3.4.17.14]
- MYMAC_001370: two-component system response regulator [K02490]
- MYMAC_000401: histidine kinase [K08082; EC 2.7.13.3]
- MYMAC_001282: histidine kinase [K08082; EC 2.7.13.3]
- MYMAC_006521: ABC transporter ATP-binding protein [K09697; EC 7.2.2.4]
- MYMAC_006520: sodium ABC transporter permease [K09696]
- MYMAC_000743: DNA-binding response regulator [K07684]
- MYMAC_005357: nitrate reductase [K00374; EC 1.7.5.1, 1.7.99.-]
- MYMAC_003993: two-component sensor histidine kinase [K07777; EC 2.7.13.3]
- MYMAC_003436: fatty acid desaturase [K10255; EC 1.14.19.23, 1.14.19.45]
- MYMAC_005263: fatty acid desaturase [K10255; EC 1.14.19.23, 1.14.19.45]
- MYMAC_003820: protein U [K27078]
- MYMAC_003817: spore coat protein [K27078]
- MYMAC_003819: sigma-fimbriae chaperone protein [K07346]
- MYMAC_003818: o-succinylbenzoate--CoA ligase [K07347]
- MYMAC_005014: hypothetical protein [K02651]
- MYMAC_004542: pilus assembly protein CpaB [K02279]
- MYMAC_003053: secretin [K02280]
- MYMAC_000773: type II/IV secretion system ATPase [K02283; EC 7.4.2.8]
- MYMAC_004541: secretion system protein F [K12510]
- MYMAC_004540: secretion system protein F [K12511]
- MYMAC_000888: ATPase AAA [K07712]
- MYMAC_003635: ATPase AAA [K07712]
- MYMAC_000935: glutamine synthetase [K01915; EC 6.3.1.2]
- MYMAC_005425: glutamine synthetase [K01915; EC 6.3.1.2]
- MYMAC_001227: two-component sensor histidine kinase [K13598; EC 2.7.13.3]
- MYMAC_001226: sigma-54-dependent Fis family transcriptional regulator [K13599]
- MYMAC_003863: sigma-54-dependent Fis family transcriptional regulator [K02584]
- MYMAC_004105: two-component sensor histidine kinase [K07709; EC 2.7.13.3]
- MYMAC_004153: hybrid sensor histidine kinase/response regulator [K07709; EC 2.7.13.3]
- MYMAC_004155: histidine kinase [K07709; EC 2.7.13.3]
- MYMAC_004181: two-component sensor histidine kinase [K07709; EC 2.7.13.3]
- MYMAC_005016: two-component sensor histidine kinase [K07709; EC 2.7.13.3]
- MYMAC_003298: histidine kinase [K07709; EC 2.7.13.3]
- MYMAC_001108: histidine kinase [K07709; EC 2.7.13.3]
- MYMAC_001161: two-component sensor histidine kinase [K07709; EC 2.7.13.3]
- MYMAC_005796: histidine kinase [K07709; EC 2.7.13.3]
- MYMAC_000501: two-component sensor histidine kinase [K07709; EC 2.7.13.3]
- MYMAC_004180: sigma-54-dependent Fis family transcriptional regulator [K07713]
- MYMAC_001250: sigma-54-dependent Fis family transcriptional regulator [K07713]
- MYMAC_001109: sigma-54-dependent Fis family transcriptional regulator [K07713]
- MYMAC_002474: acetoacetate metabolism regulatory protein AtoC [K07713]
- MYMAC_004483: DNA-binding response regulator [K07713]
- MYMAC_005658: sigma-54-dependent Fis family transcriptional regulator [K07713]
- MYMAC_003951: acetoacetate metabolism regulatory protein AtoC [K07713]
- MYMAC_005017: sigma-54-dependent Fis family transcriptional regulator [K07714]
- MYMAC_005569: acetoacetate metabolism regulatory protein AtoC [K07714]
- MYMAC_003497: sigma-54-dependent Fis family transcriptional regulator [K07714]
- MYMAC_000931: sigma-54-dependent Fis family transcriptional regulator [K07714]
- MYMAC_000959: sigma-54-dependent Fis family transcriptional regulator [K07714]
- MYMAC_001160: sigma-54-dependent Fis family transcriptional regulator [K07714]
- MYMAC_001202: sigma-54-dependent Fis family transcriptional regulator [K07714]
- MYMAC_003170: Fis family transcriptional regulator [K07714]
- MYMAC_004104: sigma-54-dependent Fis family transcriptional regulator [K07714]
- MYMAC_000723: short-chain fatty acid transporter [K02106]
- MYMAC_003735: acetyl-CoA acetyltransferase [K00626; EC 2.3.1.9]
- MYMAC_006688: acetyl-CoA acetyltransferase [K00626; EC 2.3.1.9]
- MYMAC_002919: C4-dicarboxylate transporter [K11103]
- MYMAC_005577: histidine kinase [K02668; EC 2.7.13.3]
- MYMAC_005576: sigma-54-dependent Fis family transcriptional regulator [K02667]
- MYMAC_001094: RNA polymerase sigma-54 factor [K03092]
- MYMAC_005575: fimbrial protein [K02650]
- MYMAC_000373: PAS domain-containing sensor histidine kinase [K11383; EC 2.7.13.3]
- MYMAC_004477: two-component system response regulator [K07715]
- MYMAC_004262: ATPase AAA [K07715]
- MYMAC_003042: ATPase AAA [K07715]
- MYMAC_005033: chemotaxis protein CheR [K00575; EC 2.1.1.80]
- MYMAC_006803: chemotaxis protein CheR [K00575; EC 2.1.1.80]
- MYMAC_003962: chemotaxis protein CheR [K00575; EC 2.1.1.80]
- MYMAC_004651: chemotaxis protein CheR [K00575; EC 2.1.1.80]
- MYMAC_006651: chemotaxis protein CheR [K00575; EC 2.1.1.80]
- MYMAC_006662: chemotaxis protein CheR [K00575; EC 2.1.1.80]
- MYMAC_004054: methyltransferase [K00575; EC 2.1.1.80]
- MYMAC_000730: chemotaxis protein CheR [K00575; EC 2.1.1.80]
- MYMAC_005812: SAM-dependent methyltransferase [K00575; EC 2.1.1.80]
- MYMAC_002645: chemotaxis protein R [K00575; EC 2.1.1.80]
- MYMAC_006385: chemotaxis protein [K03406]
- MYMAC_000242: chemotaxis protein [K03406]
- MYMAC_003960: methyl-accepting chemotaxis protein [K03406]
- MYMAC_006653: methyl-accepting chemotaxis protein [K03406]
- MYMAC_006664: methyl-accepting chemotaxis protein [K03406]
- MYMAC_000902: chemotaxis protein [K03406]
- MYMAC_002697: methyl-accepting chemotaxis protein [K03406]
- MYMAC_005042: chemotaxis protein W [K03408]
- MYMAC_006383: chemotaxis protein W [K03408]
- MYMAC_003961: chemotaxis protein CheW [K03408]
- MYMAC_004654: chemotaxis protein CheW [K03408]
- MYMAC_004655: chemotaxis protein W [K03408]
- MYMAC_006650: chemotaxis protein CheW [K03408]
- MYMAC_006652: chemotaxis protein W [K03408]
- MYMAC_006665: chemotaxis protein CheW [K03408]
- MYMAC_004059: chemotaxis protein CheW [K03408]
- MYMAC_002648: chemotaxis protein CheW [K03408]
- MYMAC_002644: chemotaxis protein CheW [K03408]
- MYMAC_006381: chemotaxis protein CheA [K03407; EC 2.7.13.3]
- MYMAC_003959: chemotaxis protein CheA [K03407; EC 2.7.13.3]
- MYMAC_004656: chemotaxis protein CheA [K03407; EC 2.7.13.3]
- MYMAC_006666: chemotaxis protein CheA [K03407; EC 2.7.13.3]
- MYMAC_006654: hybrid sensor histidine kinase/response regulator [K03407; EC 2.7.13.3]
- MYMAC_002649: hybrid sensor histidine kinase/response regulator [K03407; EC 2.7.13.3]
- MYMAC_005810: hybrid sensor histidine kinase/response regulator [K03407; EC 2.7.13.3]
- MYMAC_004056: chemotaxis protein A [K03407; EC 2.7.13.3]
- MYMAC_005038: two-component system sensor histidine kinase/response regulator [K03407; EC 2.7.13.3]
- MYMAC_000288: transcriptional regulator [K03413]
- MYMAC_006382: chemotaxis protein CheY [K03413]
- MYMAC_004649: two-component system response regulator [K03413]
- MYMAC_004657: two-component system response regulator [K03413]
- MYMAC_006667: two-component system response regulator [K03413]
- MYMAC_005793: two-component system response regulator [K03413]
- MYMAC_005814: two-component system response regulator [K03413]
- MYMAC_004384: transcriptional regulator [K03413]
- MYMAC_006670: transcriptional regulator [K03413]
- MYMAC_005827: two-component system response regulator [K03413]
- MYMAC_005034: chemotaxis response regulator protein-glutamate methylesterase [K03412; EC 3.1.1.61, 3.5.1.44]
- MYMAC_004650: chemotaxis response regulator protein-glutamate methylesterase [K03412; EC 3.1.1.61, 3.5.1.44]
- MYMAC_006655: chemotaxis response regulator protein-glutamate methylesterase [K03412; EC 3.1.1.61, 3.5.1.44]
- MYMAC_006661: chemotaxis response regulator protein-glutamate methylesterase [K03412; EC 3.1.1.61, 3.5.1.44]
- MYMAC_004055: protein-glutamate methyltransferase [K03412; EC 3.1.1.61, 3.5.1.44]
- MYMAC_005809: chemotaxis response regulator protein-glutamate methylesterase [K03412; EC 3.1.1.61, 3.5.1.44]
- MYMAC_000731: chemotaxis protein CheB [K03412; EC 3.1.1.61, 3.5.1.44]
- MYMAC_002647: two-component system response regulator [K02657]
- MYMAC_001020: histidine kinase [K11354; EC 2.7.13.3]
- MYMAC_001021: hypothetical protein [K11355]
- MYMAC_001670: transcriptional regulator [K11443]
- MYMAC_006067: hybrid sensor histidine kinase/response regulator [K13587; EC 2.7.13.3]
- MYMAC_005018: transcriptional regulator [K10914]
- MYMAC_002666: cyclic nucleotide-binding protein [K10914]
- MYMAC_003726: cyclic nucleotide-binding protein [K10914]
- MYMAC_001973: cyclic nucleotide-binding protein [K10914]
- MYMAC_002009: cyclic nucleotide-binding protein [K10914]
- MYMAC_006681: two-component sensor histidine kinase [K15011; EC 2.7.13.3]
- MYMAC_005968: histidine kinase [K15011; EC 2.7.13.3]
- MYMAC_006682: two-component system response regulator [K15012]
- MYMAC_005969: two-component system response regulator [K15012]
- MYMAC_000504: hypothetical protein [K15012]
- MYMAC_004111: transcriptional regulator [K15012]
- MYMAC_000390: hypothetical protein [K08738]
- MYMAC_005337: bifunctional cbb3-type cytochrome C oxidase subunit I/II [K15862; EC 7.1.1.9]
- MYMAC_005336: cytochrome oxidase [K00407]
- MYMAC_005335: cytochrome oxidase subunit III [K00406]
- MYMAC_006606: cytochrome BD ubiquinol oxidase subunit I [K00425; EC 7.1.1.7]
- MYMAC_006604: cytochrome bd ubiquinol oxidase subunit II [K00426; EC 7.1.1.7]
- MYMAC_003843: transporter [K12340]
- MYMAC_004090: transporter [K12340]
- MYMAC_004106: transporter [K12340]
- MYMAC_003181: sugar ABC transporter substrate-binding protein [K01991]
- MYMAC_007141: sugar ABC transporter substrate-binding protein [K01991]
- MYMAC_001133: UDP-N-acetyl glucosamine 2-epimerase [K01791; EC 5.1.3.14]
- MYMAC_004732: endoglucanase [K01179; EC 3.2.1.4]
- MYMAC_000244: hybrid sensor histidine kinase/response regulator [K20974; EC 2.7.13.3]
